Respiration in Helicobacter pylori Hp P 13b
Subsystem of AGORA2 Helicobacter pylori Hp P 13b, a genome-scale metabolic model of Helicobacter pylori Hp P 13b, version 2.01. It holds 6 reactions and 6 genes.
Reactions are grouped by the subsystem they have in other AGORA2 strains.

1. ATP synthase (four protons for one ATP), periplasmatic
   ADP [cytoplasm] + 4 H+ [periplasm] + phosphate [cytoplasm] → ATP [cytoplasm] + H2O [cytoplasm] + 3 H+ [cytoplasm]

2. cytochrome-c oxidase (2 protons), EC 1.9.3.1
   2 Ferrocytochrome C + 2 H+ + 0.5 O2 → 2 Ferricytochrome c + H2O  (cytoplasm)
   Genes: AYS36_RS01150 or AYS36_RS01145 or AYS36_RS01140 or AYS36_RS01135

3. Cytochrome oxidase, proton pump (Menaquinol), periplasmatic
   4 H+ [cytoplasm] + Menaquinol 8 [cytoplasm] + 0.5 O2 [cytoplasm] → H2O [cytoplasm] + 4 H+ [periplasm] + Menaquinone 8 [cytoplasm]

4. Fe2 NAD oxidoreductase
   2 Fe2+ + H+ + NAD+ ⇌ 2 Fe3+ + NADH  (cytoplasm)
   Genes: AYS36_RS01645

5. flavin reductase (NAD), EC 1.5.1.36, 1.5.1.41
   H+ + NADH + Riboflavin → NAD+ + Reduced riboflavin  (cytoplasm)
   Genes: AYS36_RS03935

6. NADH dehydrogenase (ubiquinone-8 & 3.5 protons), periplasmatic
   4.5 H+ [cytoplasm] + NADH [cytoplasm] + Ubiquinone-8 [cytoplasm] → 3.5 H+ [periplasm] + NAD+ [cytoplasm] + Ubiquinol-8 [cytoplasm]

Genes: AYS36_RS01150, AYS36_RS01145, AYS36_RS01140, AYS36_RS01135, AYS36_RS01645, AYS36_RS03935